Pseudomonas putida KT2440 (matthiaskoenig/cy3sbml): genome-scale metabolic model of Pseudomonas putida KT2440
File iJN746.xml in the GitHub repository matthiaskoenig/cy3sbml.
This is a metabolism model of Pseudomonas putida KT2440 in SBML format.
Redistribution and use of any part of this model from BiGG Models knowledgebase, with or without modification, are permitted provided that the following conditions are met: Redistributions of this SBML file must retain the above copyright notice, this list of conditions and the following disclaimer. Redistributions in a different form must reproduce the above copyright notice, this list of conditions and the following disclaimer in the documentation and/or other materials provided with the distribution. This model is distributed in the hope that it will be useful, but WITHOUT ANY WARRANTY; without even the implied warranty of MERCHANTABILITY or FITNESS FOR A PARTICULAR PURPOSE.
Redistributions of this SBML file must retain the above copyright notice, this list of conditions and the following disclaimer.
Redistributions in a different form must reproduce the above copyright notice, this list of conditions and the following disclaimer in the documentation and/or other materials provided with the distribution.
For specific licensing terms about this particular model and regulations of commercial use, see this model in BiGG Models knowledgebase.

The model has 1056 reactions, 909 metabolites and 746 genes. Metabolites by compartment: cytosol 697, periplasm 124, extracellular space 88.

Subsystems (reactions, genes):
- Transport: 145, 99
- Exchange and demand reactions: 107, 0
- Glycerophospholipid Metabolism: 62, 14
- Fatty Acid  Biosynthesis: 58, 12
- Purine Metabolism: 52, 32
- Fatty Acid Metabolism: 36, 12
- Porphyrin and Chlorophyll Metabolism: 34, 32
- Pyrimidine Metabolism: 34, 23
- Toluene Pathway: 32, 16
- PHAs Metabolism: 27, 5
- B-Ketoadipate pathway: 27, 32
- Arginine and Proline Metabolism: 26, 38
- Glycine, Serine and threonine metabolism: 25, 41
- Glycolysis: 22, 26
- Reactions with no subsystem: 22, 25
- Lysine Metabolism: 21, 24
- Phenylalanine Tyrosine Tryptophan Biosynthesis: 20, 24
- Valine, leucine and isoleucine degradation: 18, 9
- Glutamate Metabolism: 18, 22
- TCA Cycle: 17, 22
- Methionine Metabolism: 16, 14
- Histidine Metabolism: 15, 16
- Pantothenate and CoA Biosynthesis: 13, 14
- Lysine Biosynthesis: 13, 12
- Sulfur Metabolism: 13, 12
- Valine, Leucine, and Isoleucine Metabolism: 12, 11
- Urea cycle/amino group metabolism: 11, 14
- Folate Biosynthesis: 11, 9
- Steroid biosynthesis: 10, 9
- Gluconeogenesis: 9, 11
- Riboflavin Metabolism: 9, 9
- Oxidative Phosphorylation: 9, 45
- Vitamin B6 Metabolism: 8, 8
- Alanine and Aspartate Metabolism: 8, 7
- Nicotinate and Nicotinamide: 8, 8
- Homogentisate Pathway: 7, 8
- Peptidoglycan Biosynthesis: 7, 7
- Pentose Phosphate Pathway: 7, 6
- Nicotinic acid pathway: 6, 0
- Propanoate Metabolism: 6, 5
- One Carbon pool by folate: 6, 7
- Phenylacetyl-CoA pathway: 6, 13
- Cysteine Metabolism: 5, 4
- Aminosugar Metabolism: 5, 4
- Nitrogen Metabolism: 4, 7
- Gallic acid Metabolism: 4, 1
- Glycolate metabolism: 4, 6
- Ribose Metabolism: 4, 3
- Synthesis and degradation of Ketones Bodies: 3, 4
- Thiamine Metabolism: 2, 2
- Methane Metabolism: 2, 8
- Fructose Metabolism: 2, 3
- Pyruvate Met: 2, 2
- Other: 1, 3
- Purine metabolism: 1, 1
- Glutathione Metabolism: 1, 3
- others: 1, 2
- Glycine and Serine Metabolism: 1, 1
- Glutamate metabolism: 1, 1

Biomass reaction BiomassKT TEMP: 0.05 5-Methyltetrahydrofolate + 5e-05 Acetyl-CoA + 0.488 L-Alanine + 0.001 AMP + 0.281 L-Arginine + 0.229 L-Asparagine + 0.229 L-Aspartate + 45.7318 ATP + 6e-06 Coenzyme A + 0.0005 Cyclopropane phosphatidylethanolamine (dihexadec-9,10-cyclo-anoyl, n-C16:0 cyclo) + 0.0005 Cyclopropane phosphatidylethanolamine (dioctadec-11,12-cyclo-anoyl, n-C18:0 cyclo) + 0.0005 Cyclopropane phosphatidylglycerol (dihexadec-9,10-cyclo-anoyl, n-C16:0 cyclo) + 0.0005 Cyclopropane phosphatidylglycerol (dioctadec-11,12-cyclo-anoyl, n-C18:0 cyclo) + 0.126 CTP + 0.087 L-Cysteine + 0.0247 DATP + 0.0254 DCTP + 0.0254 DGTP + 0.0247 DTTP + 1e-05 Flavin adenine dinucleotide oxidized + 0.25 L-Glutamine + 0.25 L-Glutamate + 0.582 Glycine + 0.203 GTP + 45.5608 H2O + 0.0005 Heme O + 0.09 L-Histidine + 0.276 L-Isoleucine + 0.428 L-Leucine + 0.326 L-Lysine + 0.146 L-Methionine + 0.00215 Nicotinamide adenine dinucleotide + 5e-05 Nicotinamide adenine dinucleotide - reduced + 0.00013 Nicotinamide adenine dinucleotide phosphate + 0.0004 Nicotinamide adenine dinucleotide phosphate - reduced + 0.0005 Phosphatidylethanolamine (didodecanoyl, n-C12:0) + 0.0005 Phosphatidylethanolamine (dihexadecanoyl, n-C16:0) + 0.0005 Phosphatidylethanolamine (dihexadec-9enoyl, n-C16:1) + 0.0005 Phosphatidylethanolamine (dioctadecanoyl, n-C18:0) + 0.0005 Phosphatidylethanolamine (dioctadec-11-enoyl, n-C18:1) + 0.0005 Phosphatidylglycerol (didodecanoyl, n-C12:0) + 0.0005 Phosphatidylglycerol (dihexadecanoyl, n-C16:0) + 0.0005 Phosphatidylglycerol (dioctadecanoyl, n-C18:0) + 0.176 L-Phenylalanine + 0.21 L-Proline + 0.035 Putrescine + 0.205 L-Serine + 0.0005 Siroheme + 3e-06 Succinyl-CoA + 0.241 L-Threonine + 0.054 L-Tryptophan + 0.131 L-Tyrosine + 0.003 UDPglucose + 0.136 UTP + 0.402 L-Valine => 45.5608 ADP + 45.5603 H+ + 45.5628 Phosphate + 0.7302 Diphosphate